Biosynthesis of secondary metabolites - Xenorhabdus poinarii (part 2 of 3)
KEGG pathway xpo01110
Organism: Xenorhabdus poinarii (Prokaryotes > Bacteria > Enterobacteria > Xenorhabdus)
The steps and any description are KEGG's general ones. This genome's genes are matched to them by orthology.

[Menaquinone biosynthesis, chorismate (+ polyprenyl-PP) => menaquinol (module M00116, partly present)]
(9) Demethylmenaquinol <=> Menaquinol. Demethylmenaquinol + S-Adenosyl-L-methionine <=> Menaquinol + S-Adenosyl-L-homocysteine (R09736, EC 2.1.1.163). Catalysed by demethylmenaquinone methyltransferase / 2-methoxy-6-polyprenyl-1,4-benzoquinol methylase: ubiE.

[C5 isoprenoid biosynthesis, non-mevalonate pathway (module M00096, partly present)]
(1) D-Glyceraldehyde 3-phosphate + Pyruvate <=> 1-Deoxy-D-xylulose 5-phosphate. Pyruvate + D-Glyceraldehyde 3-phosphate <=> 1-Deoxy-D-xylulose 5-phosphate + CO2 (R05636, EC 2.2.1.7). Catalysed by 1-deoxy-D-xylulose-5-phosphate synthase: dxs (XPG1_0446).
(2) 1-Deoxy-D-xylulose 5-phosphate <=> 2-C-Methyl-D-erythritol 4-phosphate. 2-C-Methyl-D-erythritol 4-phosphate + NADP+ <=> 1-Deoxy-D-xylulose 5-phosphate + NADPH + H+ (R05688, EC 1.1.1.267). Catalysed by 1-deoxy-D-xylulose-5-phosphate reductoisomerase: dxr (XPG1_2965).
(3) 2-C-Methyl-D-erythritol 4-phosphate <=> 4-(Cytidine 5'-diphospho)-2-C-methyl-D-erythritol. 2-C-Methyl-D-erythritol 4-phosphate + CTP <=> 4-(Cytidine 5'-diphospho)-2-C-methyl-D-erythritol + Diphosphate (R05633, EC 2.7.7.60). Catalysed by 2-C-methyl-D-erythritol 4-phosphate cytidylyltransferase: ispD (XPG1_2769).
(4) 4-(Cytidine 5'-diphospho)-2-C-methyl-D-erythritol <=> 2-Phospho-4-(cytidine 5'-diphospho)-2-C-methyl-D-erythritol. 4-(Cytidine 5'-diphospho)-2-C-methyl-D-erythritol + ATP <=> 2-Phospho-4-(cytidine 5'-diphospho)-2-C-methyl-D-erythritol + ADP (R05634, EC 2.7.1.148). Catalysed by 4-diphosphocytidyl-2-C-methyl-D-erythritol kinase: ispE (XPG1_1892).
(5) 2-Phospho-4-(cytidine 5'-diphospho)-2-C-methyl-D-erythritol <=> 2-C-Methyl-D-erythritol 2,4-cyclodiphosphate. 2-Phospho-4-(cytidine 5'-diphospho)-2-C-methyl-D-erythritol <=> 2-C-Methyl-D-erythritol 2,4-cyclodiphosphate + CMP (R05637, EC 4.6.1.12). Catalysed by 2-C-methyl-D-erythritol 2,4-cyclodiphosphate synthase: ispF (XPG1_2768).
(6) 2-C-Methyl-D-erythritol 2,4-cyclodiphosphate <=> 1-Hydroxy-2-methyl-2-butenyl 4-diphosphate. 2-C-Methyl-D-erythritol 2,4-cyclodiphosphate + 2 Reduced ferredoxin <=> 1-Hydroxy-2-methyl-2-butenyl 4-diphosphate + H2O + 2 Oxidized ferredoxin (R08689, EC 1.17.7.1). Catalysed by (E)-4-hydroxy-3-methylbut-2-enyl-diphosphate synthase: ispG (XPG1_1108). Alternatively: 1-Hydroxy-2-methyl-2-butenyl 4-diphosphate + H2O + Oxidized flavodoxin <=> 2-C-Methyl-D-erythritol 2,4-cyclodiphosphate + Reduced flavodoxin (R10859, EC 1.17.7.3). Catalysed by (E)-4-hydroxy-3-methylbut-2-enyl-diphosphate synthase: ispG.
(7) 1-Hydroxy-2-methyl-2-butenyl 4-diphosphate <=> Isopentenyl diphosphate. 1-Hydroxy-2-methyl-2-butenyl 4-diphosphate + 2 Reduced ferredoxin + 2 H+ <=> Isopentenyl diphosphate + 2 Oxidized ferredoxin + H2O (R05884, EC 1.17.7.4). Catalysed by 4-hydroxy-3-methylbut-2-en-1-yl diphosphate reductase: ispH (XPG1_2836).
(8) Isopentenyl diphosphate <=> Dimethylallyl diphosphate. Reaction R01123. No gene is listed for this step.

[Lysine biosynthesis, DAP aminotransferase pathway, aspartate => lysine (module M00527, partly present)]
(1) L-Aspartate <=> 4-Phospho-L-aspartate. Reaction R00480 (lysC, thrA, metL), as in step 1 of module M00018.
(2) 4-Phospho-L-aspartate <=> L-Aspartate 4-semialdehyde. Reaction R02291 (asd), as in step 2 of module M00018.
(3) L-Aspartate 4-semialdehyde <=> (2S,4S)-4-Hydroxy-2,3,4,5-tetrahydrodipicolinate. L-Aspartate 4-semialdehyde + Pyruvate <=> (2S,4S)-4-Hydroxy-2,3,4,5-tetrahydrodipicolinate + H2O (R10147, EC 4.3.3.7). Catalysed by 4-hydroxy-tetrahydrodipicolinate synthase: dapA (XPG1_1461).
(4) (2S,4S)-4-Hydroxy-2,3,4,5-tetrahydrodipicolinate <=> 2,3,4,5-Tetrahydrodipicolinate. 2,3,4,5-Tetrahydrodipicolinate + NAD+ + H2O <=> (2S,4S)-4-Hydroxy-2,3,4,5-tetrahydrodipicolinate + NADH + H+ (R04198, EC 1.17.1.8). Catalysed by 4-hydroxy-tetrahydrodipicolinate reductase: dapB (XPG1_2837). Alternatively: 2,3,4,5-Tetrahydrodipicolinate + NADP+ + H2O <=> (2S,4S)-4-Hydroxy-2,3,4,5-tetrahydrodipicolinate + NADPH + H+ (R04199, EC 1.17.1.8). Catalysed by 4-hydroxy-tetrahydrodipicolinate reductase: dapB.
(5) 2,3,4,5-Tetrahydrodipicolinate <=> LL-2,6-Diaminoheptanedioate. Reaction R07613. No gene is listed for this step.
(6) LL-2,6-Diaminoheptanedioate <=> meso-2,6-Diaminoheptanedioate (R02735, EC 5.1.1.7). Catalysed by diaminopimelate epimerase: dapF (XPG1_3462).
(7) meso-2,6-Diaminoheptanedioate <=> L-Lysine. meso-2,6-Diaminoheptanedioate <=> L-Lysine + CO2 (R00451, EC 4.1.1.20). Catalysed by diaminopimelate decarboxylase: lysA (XPG1_2523).

[Pantothenate biosynthesis, valine/L-aspartate => pantothenate (module M00119, partly present)]
(1) L-Valine <=> 3-Methyl-2-oxobutanoic acid. Reaction R01214 (ilvE), as in step 5 of module M00019.
(2) 3-Methyl-2-oxobutanoic acid <=> 2-Dehydropantoate. 5,10-Methylenetetrahydrofolate + 3-Methyl-2-oxobutanoic acid + H2O <=> Tetrahydrofolate + 2-Dehydropantoate (R01226, EC 2.1.2.11). Catalysed by 3-methyl-2-oxobutanoate hydroxymethyltransferase: panB (XPG1_0604).
(3) 2-Dehydropantoate <=> (R)-Pantoate. (R)-Pantoate + NADP+ <=> 2-Dehydropantoate + NADPH + H+ (R02472, EC 1.1.1.169). Catalysed by 2-dehydropantoate 2-reductase: panE (XPG1_0450).
(4) New starting compound: L-Aspartate <=> beta-Alanine. L-Aspartate <=> beta-Alanine + CO2 (R00489, EC 4.1.1.15). Catalysed by glutamate decarboxylase: XPG1_1925.
(5) (R)-Pantoate + beta-Alanine <=> Pantothenate. ATP + (R)-Pantoate + beta-Alanine <=> AMP + Diphosphate + Pantothenate (R02473, EC 6.3.2.1). Catalysed by pantoate--beta-alanine ligase: panC (XPG1_0603).

[Ornithine-ammonia cycle (module M00978, partly present)]
(1) Ammonia <=> L-Glutamine. ATP + L-Glutamate + Ammonia <=> ADP + Orthophosphate + L-Glutamine (R00253, EC 6.3.1.2). Catalysed by glutamine synthetase: glnA (XPG1_0162).
(2) L-Glutamine <=> Carbamoyl phosphate. 2 ATP + L-Glutamine + HCO3- + H2O <=> 2 ADP + Orthophosphate + L-Glutamate + Carbamoyl phosphate (R00575, EC 6.3.5.5). Catalysed by carbamoyl-phosphate synthase large subunit: carB (XPG1_2839); carbamoyl-phosphate synthase small subunit: carA (XPG1_2838).
(3) Carbamoyl phosphate <=> L-Citrulline. Carbamoyl phosphate + L-Ornithine <=> Orthophosphate + L-Citrulline (R01398, EC 2.1.3.3). Catalysed by ornithine carbamoyltransferase: argI (XPG1_3365).
(4) L-Citrulline <=> N-(L-Arginino)succinate. ATP + L-Citrulline + L-Aspartate <=> AMP + Diphosphate + N-(L-Arginino)succinate (R01954, EC 6.3.4.5). Catalysed by argininosuccinate synthase: argG (XPG1_3569).
(5) N-(L-Arginino)succinate <=> L-Arginine. N-(L-Arginino)succinate <=> Fumarate + L-Arginine (R01086, EC 4.3.2.1). Catalysed by argininosuccinate lyase: argH (XPG1_3568).
(6) L-Arginine <=> CO2 + Ammonia. Reaction R13308. No gene is listed for this step.

[C10-C20 isoprenoid biosynthesis, bacteria (module M00364, partly present)]
(1) Dimethylallyl diphosphate + Isopentenyl diphosphate <=> Geranyl diphosphate. Dimethylallyl diphosphate + Isopentenyl diphosphate <=> Diphosphate + Geranyl diphosphate (R01658, EC 2.5.1.1). Catalysed by farnesyl diphosphate synthase: ispA (XPG1_0447).
(2) Geranyl diphosphate + Isopentenyl diphosphate <=> trans,trans-Farnesyl diphosphate. Geranyl diphosphate + Isopentenyl diphosphate <=> Diphosphate + trans,trans-Farnesyl diphosphate (R02003, EC 2.5.1.10). Catalysed by farnesyl diphosphate synthase: ispA.
(3) trans,trans-Farnesyl diphosphate + Isopentenyl diphosphate <=> Geranylgeranyl diphosphate. Reaction R02061. No gene is listed for this step.

[dTDP-L-Rha biosynthesis, Glc-1P => dTDP-L-Rha (module M00793, partly present)]
(1) D-Glucose 1-phosphate <=> dTDP-glucose. dTTP + D-Glucose 1-phosphate <=> Diphosphate + dTDP-glucose (R02328, EC 2.7.7.24). Catalysed by glucose-1-phosphate thymidylyltransferase: rmlA (XPG1_3479).
(2) dTDP-glucose <=> dTDP-4-oxo-6-deoxy-D-glucose. dTDP-glucose <=> dTDP-4-oxo-6-deoxy-D-glucose + H2O (R06513, EC 4.2.1.46). Catalysed by dTDP-glucose 4,6-dehydratase: rffG (XPG1_3480).
(3) dTDP-4-oxo-6-deoxy-D-glucose <=> dTDP-4-dehydro-beta-L-rhamnose. Reaction R06514. No gene is listed for this step.
(4) dTDP-4-dehydro-beta-L-rhamnose <=> dTDP-L-rhamnose. Reaction R02777. No gene is listed for this step.

[Further reactions]
* 3-Oxo-OPC8-CoA <=> OPC6-CoA. OPC6-CoA + Acetyl-CoA <=> CoA + 3-Oxo-OPC8-CoA (R07891, EC 2.3.1.16). Catalysed by acetyl-CoA acyltransferase: fadI (XPG1_1169), fadA (XPG1_3064).
* 3-Oxo-OPC6-CoA <=> OPC4-CoA. OPC4-CoA + Acetyl-CoA <=> CoA + 3-Oxo-OPC6-CoA (R07895, EC 2.3.1.16). Catalysed by acetyl-CoA acyltransferase: fadI, fadA.
* 3-Oxo-OPC4-CoA <=> (+)-7-Isojasmonic acid CoA. (+)-7-Isojasmonic acid CoA + Acetyl-CoA <=> CoA + 3-Oxo-OPC4-CoA (R07899, EC 2.3.1.16). Catalysed by acetyl-CoA acyltransferase: fadI, fadA.
* Acetyl-CoA <=> Acetoacetyl-CoA. 2 Acetyl-CoA <=> CoA + Acetoacetyl-CoA (R00238, EC 2.3.1.16). Catalysed by acetyl-CoA acyltransferase: fadI, fadA.
* trans-Anhydromevalonate 5-phosphate <=> Isopentenyl phosphate. trans-Anhydromevalonate 5-phosphate <=> Isopentenyl phosphate + CO2 (R12895, EC 4.1.1.126). Catalysed by flavin prenyltransferase: ubiX.
* Chorismate <=> 2-Amino-2-deoxyisochorismate. 2-Amino-2-deoxyisochorismate + L-Glutamate <=> Chorismate + L-Glutamine (R08956, EC 2.6.1.86). Catalysed by 2-amino-4-deoxychorismate synthase: tomD (XPG1_2291).
* 2-Phosphoglycolate <=> Glycolate. 2-Phosphoglycolate + H2O <=> Glycolate + Orthophosphate (R01334, EC 3.1.3.18). Catalysed by phosphoglycolate phosphatase: XPG1_0043, XPG1_0721.
* Glycine <=> L-Serine. 5,10-Methylenetetrahydrofolate + Glycine + H2O <=> Tetrahydrofolate + L-Serine (R00945, EC 2.1.2.1). Catalysed by glycine hydroxymethyltransferase: glyA (XPG1_1067).
* Hydroxypyruvate <=> D-Glycerate. D-Glycerate + NAD+ <=> Hydroxypyruvate + NADH + H+ (R01388, EC 1.1.1.81). Catalysed by glyoxylate/hydroxypyruvate reductase: ghrA (XPG1_1852).
* Hydroxypyruvate <=> D-Glycerate. D-Glycerate + NADP+ <=> Hydroxypyruvate + NADPH + H+ (R01392, EC 1.1.1.79, 1.1.1.81). Catalysed by glyoxylate/hydroxypyruvate reductase: ghrA.
* Glycine <=> Ammonia. Glycine + Tetrahydrofolate + NAD+ <=> 5,10-Methylenetetrahydrofolate + Ammonia + CO2 + NADH + H+ (R01221, EC 1.4.1.27). Catalysed by glycine cleavage system P protein (glycine dehydrogenase): gcvP (XPG1_0747); dihydrolipoyl dehydrogenase: lpdA (XPG1_0704); glycine cleavage system T protein (aminomethyltransferase): gcvT (XPG1_0745); glycine cleavage system H protein: gcvH (XPG1_0746).
* 3,4-Dihydroxy-L-phenylalanine <=> 4,5-seco-Dopa. 3,4-Dihydroxy-L-phenylalanine + Oxygen <=> 4,5-seco-Dopa (R08836, EC 1.13.11.-). Catalysed by 4,5-DOPA dioxygenase extradiol: ygiD (XPG1_3003).
* D-Fructose 6-phosphate <=> D-Mannose 6-phosphate. D-Mannose 6-phosphate <=> D-Fructose 6-phosphate (R00772, EC 5.3.1.8). Catalysed by mannose-6-phosphate isomerase: manA (XPG1_1698).
* Anthraniloyl-CoA <=> 2-Methylquinolin-4-ol. Anthraniloyl-CoA + 2 Malonyl-CoA <=> 2-Methylquinolin-4-ol + 3 CO2 + 3 CoA (R12049, EC 2.3.1.-). Catalysed by acyl carrier protein: acpP (XPG1_1319).
* Indoleglycerol phosphate <=> Indole. Indoleglycerol phosphate <=> Indole + D-Glyceraldehyde 3-phosphate (R02340, EC 4.2.1.20). Catalysed by tryptophan synthase alpha chain: trpA; tryptophan synthase beta chain: trpB.
* L-Methionine <=> S-Adenosyl-L-methionine. Orthophosphate + Diphosphate + S-Adenosyl-L-methionine <=> ATP + L-Methionine + H2O (R00177, EC 2.5.1.6). Catalysed by S-adenosylmethionine synthetase: metK (XPG1_0641).
* O-Phospho-L-serine <=> N-[(2S)-2-Amino-2-carboxyethyl]-L-glutamate. O-Phospho-L-serine + L-Glutamate <=> N-[(2S)-2-Amino-2-carboxyethyl]-L-glutamate + Orthophosphate (R11705, EC 2.5.1.140). Catalysed by N-(2-amino-2-carboxyethyl)-L-glutamate synthase: XPG1_1970.
* Prephenate <=> L-Arogenate. Oxaloacetate + L-Arogenate <=> L-Aspartate + Prephenate (R01731, EC 2.6.1.57). Catalysed by aromatic-amino-acid transaminase: tyrB.
* L-Arogenate <=> L-Phenylalanine. L-Arogenate <=> L-Phenylalanine + H2O + CO2 (R00691, EC 4.2.1.51). Catalysed by chorismate mutase / prephenate dehydratase: pheA.
* Cadaverine => N-Hydroxycadaverine. Cadaverine + FADH2 + Oxygen <=> N-Hydroxycadaverine + FAD + H2O (R13598, EC 1.14.13.-). Catalysed by putrescine/cadaverine/1,3-diaminopropane N-hydroxylase: rhbE (XPG1_1073).
* L-Glutamate + L-Cysteine => gamma-L-Glutamyl-L-cysteine. ATP + L-Glutamate + L-Cysteine <=> ADP + Orthophosphate + gamma-L-Glutamyl-L-cysteine (R00894, EC 6.3.2.2). Catalysed by glutamate---cysteine ligase: gshA (XPG1_2484).
* trans,trans-Farnesyl diphosphate <=> di-trans,poly-cis-Undecaprenyl diphosphate. trans,trans-Farnesyl diphosphate + 8 Isopentenyl diphosphate <=> di-trans,poly-cis-Undecaprenyl diphosphate + 8 Diphosphate (R06447, EC 2.5.1.31). Catalysed by undecaprenyl diphosphate synthase: uppS (XPG1_2964).
* trans,trans-Farnesyl diphosphate <=> all-trans-Octaprenyl diphosphate. trans,trans-Farnesyl diphosphate + 5 Isopentenyl diphosphate <=> all-trans-Octaprenyl diphosphate + 5 Diphosphate (R09248, EC 2.5.1.90). Catalysed by octaprenyl-diphosphate synthase: ispB (XPG1_3404).
* Acyl-carrier protein + Malonyl-CoA <=> Malonyl-[acyl-carrier protein]. Malonyl-CoA + Acyl-carrier protein <=> CoA + Malonyl-[acyl-carrier protein] (R01626, EC 2.3.1.39). Catalysed by [acyl-carrier-protein] S-malonyltransferase: fabD (XPG1_1317).
* Acetyl-CoA <=> Malonyl-CoA. ATP + Acetyl-CoA + HCO3- <=> ADP + Orthophosphate + Malonyl-CoA (R00742, EC 6.4.1.2). Catalysed by acetyl-CoA carboxylase, biotin carboxylase subunit: accC (XPG1_3338); acetyl-CoA carboxylase carboxyl transferase subunit alpha: accA (XPG1_2952); acetyl-CoA carboxylase carboxyl transferase subunit beta: accD (XPG1_1205); acetyl-CoA carboxylase biotin carboxyl carrier protein: accB (XPG1_3337); acetyl-CoA/propionyl-CoA/long-chain acyl-CoA carboxylase, biotin carboxylase, biotin carboxyl carrier protein: bccA (XPG1_3049).
* Acetaldehyde <=> Acetate. Acetaldehyde + NAD+ + H2O <=> Acetate + NADH + H+ (R00710, EC 1.2.1.3). Catalysed by aldehyde dehydrogenase (NAD+): aldA (XPG1_0638).
* Acetate <=> Acetyl-CoA. ATP + Acetate + CoA <=> AMP + Diphosphate + Acetyl-CoA (R00235, EC 6.2.1.1). Catalysed by acetyl-CoA synthetase: acs (XPG1_0039).
* Propanoyl-CoA + Acetyl-CoA <=> 2-Methylacetoacetyl-CoA. Propanoyl-CoA + Acetyl-CoA <=> CoA + 2-Methylacetoacetyl-CoA (R00927, EC 2.3.1.16). Catalysed by acetyl-CoA acyltransferase: fadI, fadA.
* Malonyl-CoA <=> Dodecanoyl-[acyl-carrier protein]. Malonyl-CoA + Acetyl-CoA <=> Dodecanoyl-[acyl-carrier protein] (R11671). Catalysed by 3-oxoacyl-[acyl-carrier protein] reductase: yjgI (XPG1_0102), fabG (XPG1_0795), fabG (XPG1_1318), CBR (XPG1_3704); enoyl-[acyl-carrier protein] reductase I: fabI (XPG1_1592); [acyl-carrier-protein] S-malonyltransferase: fabD.
* L-Aspartate <=> Oxaloacetate. L-Aspartate + 2-Oxoglutarate <=> Oxaloacetate + L-Glutamate (R00355, EC 2.6.1.1). Catalysed by aspartate aminotransferase: aspC.
* Oxaloacetate <=> Phosphoenolpyruvate. ATP + Oxaloacetate <=> ADP + Phosphoenolpyruvate + CO2 (R00341, EC 4.1.1.49). Catalysed by phosphoenolpyruvate carboxykinase (ATP): pckA (XPG1_0059).
* Pyruvate <=> Phosphoenolpyruvate. ATP + Pyruvate + H2O <=> AMP + Phosphoenolpyruvate + Orthophosphate (R00199, EC 2.7.9.2). Catalysed by pyruvate, water dikinase: ppsA (XPG1_1565).
* Pyruvate <=> Phosphoenolpyruvate. ATP + Pyruvate <=> ADP + Phosphoenolpyruvate (R00200, EC 2.7.1.40). Catalysed by pyruvate kinase: pykF (XPG1_1574), pykA (XPG1_1802).
* Pyruvate <=> Acetyl-CoA. Pyruvate + CoA + NAD+ <=> Acetyl-CoA + CO2 + NADH + H+ (R00209, EC 1.2.1.104). Catalysed by pyruvate dehydrogenase E1 component: aceE (XPG1_0702); dihydrolipoyl dehydrogenase: lpdA; pyruvate dehydrogenase E2 component (dihydrolipoyllysine-residue acetyltransferase): aceF (XPG1_0703).
* 4-Coumarate <=> 4-Hydroxystyrene. 4-Coumarate <=> 4-Hydroxystyrene + CO2 (R02952, EC 4.1.1.102). Catalysed by flavin prenyltransferase: ubiX.
* L-Tyrosine <=> 3-(4-Hydroxyphenyl)pyruvate. L-Tyrosine + 2-Oxoglutarate <=> 3-(4-Hydroxyphenyl)pyruvate + L-Glutamate (R00734, EC 2.6.1.1, 2.6.1.57, 2.6.1.9). Catalysed by aspartate aminotransferase: aspC; histidinol-phosphate aminotransferase: hisC; aromatic-amino-acid transaminase: tyrB.
* Dimethylallyl diphosphate <=> tRNA containing 6-isopentenyladenosine. Dimethylallyl diphosphate + tRNA adenine <=> Diphosphate + tRNA containing 6-isopentenyladenosine (R01122, EC 2.5.1.75). Catalysed by tRNA dimethylallyltransferase: miaA (XPG1_3436).
* Dimethylallyl diphosphate <=> 1-Hydroxy-2-methyl-2-butenyl 4-diphosphate. Dimethylallyl diphosphate + 2 Oxidized ferredoxin + H2O <=> 1-Hydroxy-2-methyl-2-butenyl 4-diphosphate + 2 Reduced ferredoxin + 2 H+ (R08210, EC 1.17.7.4). Catalysed by 4-hydroxy-3-methylbut-2-en-1-yl diphosphate reductase: ispH.
* Menaquinone <=> Menaquinol. Menaquinone + H+ + NADH <=> Menaquinol + NAD+ (R02964, EC 1.6.5.2). Catalysed by NAD(P)H dehydrogenase (quinone): XPG1_3702.
* Isochorismate <=> (2S,3S)-2,3-Dihydro-2,3-dihydroxybenzoate. Isochorismate + H2O <=> (2S,3S)-2,3-Dihydro-2,3-dihydroxybenzoate + Pyruvate (R03037, EC 3.3.2.1). Catalysed by bifunctional isochorismate lyase / aryl carrier protein: entB (XPG1_1080).
* (2S,3S)-2,3-Dihydro-2,3-dihydroxybenzoate <=> 2,3-Dihydroxybenzoate. (2S,3S)-2,3-Dihydro-2,3-dihydroxybenzoate + NAD+ <=> 2,3-Dihydroxybenzoate + NADH + H+ (R01505, EC 1.3.1.28). Catalysed by 2,3-dihydro-2,3-dihydroxybenzoate dehydrogenase: entA (XPG1_1079), dhbA (XPG1_2293).
* 2,3-Dihydroxybenzoate <=> Enterochelin. 6 ATP + 3 2,3-Dihydroxybenzoate + 3 L-Serine <=> Enterochelin + 6 AMP + 6 Diphosphate (R07644, EC 6.3.2.14). Catalysed by bifunctional isochorismate lyase / aryl carrier protein: entB; enterobactin synthetase component D / holo-[acyl-carrier protein] synthase: ngrA (XPG1_0654); 2,3-dihydroxybenzoate---[aryl-carrier protein] ligase: entE (XPG1_1081).
* Phylloquinol <=> Phylloquinone. Phylloquinone + NADH + H+ <=> Phylloquinol + NAD+ (R03816, EC 1.6.5.2). Catalysed by NAD(P)H dehydrogenase (quinone): XPG1_3702.
* Diacetyl <=> (S)-Acetoin. Diacetyl + NADH + H+ <=> (S)-Acetoin + NAD+ (R09078, EC 1.1.1.304). Catalysed by meso-butanediol dehydrogenase / (S,S)-butanediol dehydrogenase / diacetyl reductase: xecD (XPG1_1944).
* L-Valine <=> 3-Methyl-2-oxobutanoic acid. L-Valine + Pyruvate <=> 3-Methyl-2-oxobutanoic acid + L-Alanine (R01215, EC 2.6.1.66). Catalysed by valine--pyruvate aminotransferase: avtA (XPG1_0203); alanine-synthesizing transaminase: yfbQ (XPG1_1228).
* L-Histidine <=> Histamine. L-Histidine <=> Histamine + CO2 (R01167, EC 4.1.1.22). Catalysed by histidine decarboxylase: hdc (XPG1_1072).
* 2-Oxoglutarate <=> Succinyl-CoA. 2-Oxoglutarate + CoA + NAD+ <=> Succinyl-CoA + CO2 + NADH + H+ (R08549, EC 1.2.1.105). Catalysed by 2-oxoglutarate dehydrogenase E1 component: sucA (XPG1_2359); dihydrolipoyl dehydrogenase: lpdA; 2-oxoglutarate dehydrogenase E2 component (dihydrolipoamide succinyltransferase): sucB (XPG1_2358).
* L-Glutamate <=> 2-Oxoglutarate. 2 L-Glutamate + NADP+ <=> L-Glutamine + 2-Oxoglutarate + NADPH + H+ (R00114, EC 1.4.1.13). Catalysed by glutamate synthase (NADPH) large chain: gltB (XPG1_3284); glutamate synthase (NADPH) small chain: gltD (XPG1_3285).
* L-Glutamate <=> L-Glutamyl 5-phosphate. ATP + L-Glutamate <=> ADP + L-Glutamyl 5-phosphate (R00239, EC 2.7.2.11). Catalysed by glutamate 5-kinase: proB (XPG1_2494).
* L-Glutamate <=> N-Acetyl-L-glutamate. Acetyl-CoA + L-Glutamate <=> CoA + N-Acetyl-L-glutamate (R00259, EC 2.3.1.1). Catalysed by amino-acid N-acetyltransferase: argA (XPG1_0271).
* N-Acetyl-L-glutamate <=> N-Acetyl-L-glutamate 5-phosphate. ATP + N-Acetyl-L-glutamate <=> ADP + N-Acetyl-L-glutamate 5-phosphate (R02649, EC 2.7.2.8). Catalysed by acetylglutamate kinase: argB (XPG1_3570).
* Uroporphyrinogen I <=> Coproporphyrinogen I. Uroporphyrinogen I <=> Coproporphyrinogen I + 4 CO2 (R04972, EC 4.1.1.37). Catalysed by uroporphyrinogen decarboxylase: hemE.
* Heme <=> Heme O. Heme + H2O + trans,trans-Farnesyl diphosphate <=> Heme O + Diphosphate (R07411, EC 2.5.1.141). Catalysed by heme o synthase: cyoE (XPG1_0453).
* 3-Phospho-D-glycerate <=> 3-Phospho-D-glyceroyl phosphate. ATP + 3-Phospho-D-glycerate <=> ADP + 3-Phospho-D-glyceroyl phosphate (R01512, EC 2.7.2.3). Catalysed by phosphoglycerate kinase: pgk (XPG1_0287).
* 3-Phospho-D-glycerate <=> 3-Phosphonooxypyruvate. 3-Phospho-D-glycerate + NAD+ <=> 3-Phosphonooxypyruvate + NADH + H+ (R01513, EC 1.1.1.95). Catalysed by D-3-phosphoglycerate dehydrogenase / 2-oxoglutarate reductase: serA (XPG1_0736).
* L-Serine <=> Pyruvate. L-Serine <=> Pyruvate + Ammonia (R00220, EC 4.3.1.17, 4.3.1.19). Catalysed by L-serine dehydratase: sdaA (XPG1_1509); threonine dehydratase: ilvA (XPG1_3492); L-serine/L-threonine ammonia-lyase: sds (XPG1_2397).
* L-Serine <=> O-Phospho-L-serine. O-Phospho-L-serine + H2O <=> L-Serine + Orthophosphate (R00582, EC 3.1.3.3). Catalysed by phosphoserine phosphatase: serB (XPG1_2976).
* O-Phospho-L-serine <=> 3-Phosphonooxypyruvate. O-Phospho-L-serine + 2-Oxoglutarate <=> 3-Phosphonooxypyruvate + L-Glutamate (R04173, EC 2.6.1.52). Catalysed by phosphoserine aminotransferase: serC (XPG1_2205).
* L-Serine <=> L-Cysteine. L-Serine + Hydrogen sulfide <=> L-Cysteine + H2O (R00891, EC 4.2.1.22). Catalysed by cystathionine beta-synthase: XPG1_0659.
* L-Serine <=> L-Cystathionine. L-Serine + L-Homocysteine <=> L-Cystathionine + H2O (R01290, EC 4.2.1.22). Catalysed by cystathionine beta-synthase: XPG1_0659.
* L-Cystathionine <=> L-Cysteine. L-Cystathionine + H2O <=> L-Cysteine + Ammonia + 2-Oxobutanoate (R01001, EC 4.4.1.1). Catalysed by cystathionine gamma-lyase: metC (XPG1_0660), metC (XPG1_3366).
* L-Cystathionine <=> L-Homocysteine. L-Cystathionine + H2O <=> L-Homocysteine + Ammonia + Pyruvate (R01286, EC 4.4.1.13). Catalysed by cysteine-S-conjugate beta-lyase: metC (XPG1_2982); cysteine-S-conjugate beta-lyase: XPG1_0441.
* 2-(2'-Methylthio)ethylmalic acid <=> 3-(2'-Methylthio)ethylmalic acid (R08620, EC 4.2.1.170). Catalysed by 3-isopropylmalate/(R)-2-methylmalate dehydratase large subunit: IIL.
* 2-Oxo-5-methylthiopentanoic acid <=> Homomethionine. 2-Oxo-5-methylthiopentanoic acid + L-Amino acid <=> Homomethionine + 2-Oxo acid (R08622, EC 2.6.1.-). Catalysed by branched-chain amino acid aminotransferase: ilvE.
* L-Homocysteine <=> L-Methionine. 5-Methyltetrahydropteroyltri-L-glutamate + L-Homocysteine <=> Tetrahydropteroyltri-L-glutamate + L-Methionine (R04405, EC 2.1.1.14). Catalysed by 5-methyltetrahydropteroyltriglutamate--homocysteine methyltransferase: metE (XPG1_3097).
* D-Glycerate <=> 2-Phospho-D-glycerate. D-Glycerate + ATP <=> 2-Phospho-D-glycerate + ADP (R08572, EC 2.7.1.165). Catalysed by glycerate 2-kinase: glxK (XPG1_3027).
* 2-Phospho-D-glycerate <=> Phosphoenolpyruvate. 2-Phospho-D-glycerate <=> Phosphoenolpyruvate + H2O (R00658, EC 4.2.1.11). Catalysed by enolase 1/2/3: eno (XPG1_0636).
* 2-Phospho-D-glycerate <=> 3-Phospho-D-glycerate (R01518, EC 5.4.2.11). Catalysed by 2,3-bisphosphoglycerate-dependent phosphoglycerate mutase: gpmA (XPG1_2337); 2,3-bisphosphoglycerate-dependent phosphoglycerate mutase: gpmB (XPG1_2811).
* Ammonia <=> L-Glutamine. L-Glutamine + H2O <=> L-Glutamate + Ammonia (R00256, EC 3.5.1.2, 6.3.5.5). Catalysed by glutaminase: glsA (XPG1_2547); carbamoyl-phosphate synthase large subunit: carB; carbamoyl-phosphate synthase small subunit: carA.
* L-Proline <=> (S)-1-Pyrroline-5-carboxylate. L-Proline + NAD+ <=> (S)-1-Pyrroline-5-carboxylate + NADH + H+ (R01248, EC 1.5.1.2). Catalysed by pyrroline-5-carboxylate reductase: proC (XPG1_2536).
* L-Proline <=> (S)-1-Pyrroline-5-carboxylate. L-Proline + NADP+ <=> (S)-1-Pyrroline-5-carboxylate + NADPH + H+ (R01251, EC 1.5.1.2). Catalysed by pyrroline-5-carboxylate reductase: proC.
* L-Proline <=> (S)-1-Pyrroline-5-carboxylate. L-Proline + Quinone <=> (S)-1-Pyrroline-5-carboxylate + Hydroquinone (R01253, EC 1.5.5.2). Catalysed by RHH-type transcriptional regulator, proline utilization regulon repressor / proline dehydrogenase / delta 1-pyrroline-5-carboxylate dehydrogenase: putA (XPG1_2033).
* ATP + Glycerol <=> ADP + sn-Glycerol 3-phosphate (R00847, EC 2.7.1.30). Catalysed by glycerol kinase: glpK (XPG1_3588).
* Links Glycerol and Glycerone. Glycerol + NAD+ <=> Glycerone + NADH + H+ (R01034, EC 1.1.1.6). Catalysed by glycerol dehydrogenase: dhaD (XPG1_3038).
* Links D-Glyceraldehyde and D-Glycerate. D-Glyceraldehyde + NAD+ + H2O <=> D-Glycerate + NADH + H+ (R01752, EC 1.2.1.3). Catalysed by aldehyde dehydrogenase (NAD+): aldA.
